One subsystem of Generated by homology with MetaCyc database (JunGeng/Microbiota-D3), a genome-scale metabolic model of Phocaeicola vulgatus ATCC 8482: 3 reactions and 3 genes.

1. chorismate mutase, EC 5.4.99.5
   chorismate <-> prephenate  (system)
   Genes: BVU_RS10445

2. 3-[(2S,5R)-5-hydroxy-7-oxabicyclo[4.1.0]heptan-2-yl]-2-oxopropanoate aminotransferase
   3-[(2S,5R)-5-hydroxy-7-oxabicyclo[4.1.0]heptan-2-yl]-2-oxopropanoate + L-phenylalanine <-> L-dihydroanticapsin + 3-phenyl-2-oxopropanoate  (system)
   Genes: BVU_RS10440
   Evidence: PMID 20052993

3. dihydroanticapsin dehydrogenase, EC 1.1.1.385
   L-dihydroanticapsin + NAD+ -> L-anticapsin + NADH + H+  (system)
   Genes: BVU_RS18915

Subsystem: bacilysin biosynthesis